One subsystem of AGORA2 Blautia torques ERR1022404, a genome-scale metabolic model of Blautia torques ERR1022404, version 2.01: 10 reactions and 17 genes.

1. acyl-carrier protein synthase, EC 2.7.8.7
   apoprotein + CoA → acyl carrier protein + H+ + adenosine 3,5-bismonophosphate(4-)  (cytosol)
   Genes: ERR1022404.contigs.RAST.CDS.780 or ERR1022404.contigs.RAST.CDS.2360

2. 3-methyl-2-oxobutanoate hydroxymethyltransferase, EC 2.1.2.11
   3-methyl-2-oxobutanoate + H2O + 5,10-Methylenetetrahydrofolate → 2-Dehydropantoate + 5,6,7,8-Tetrahydrofolate  (cytosol)

3. 2 dehydropantoate 2 reductase, EC 1.1.1.169
   2-Dehydropantoate + H+ + NADPH ⇌ NADP+ + (R)-Pantoate  (cytosol)
   Genes: (ERR1022404.contigs.RAST.CDS.3919 or ERR1022404.contigs.RAST.CDS.1959) or (ERR1022404.contigs.RAST.CDS.2424 or ERR1022404.contigs.RAST.CDS.1854 or ERR1022404.contigs.RAST.CDS.5191)

4. pantothenate synthase, EC 6.3.2.1
   beta-alanine + ATP + (R)-Pantoate → AMP + H+ + (R)-Pantothenate + Diphosphate  (cytosol)
   Genes: ERR1022404.contigs.RAST.CDS.5791

5. Pantothenate Kinase, EC 2.7.1.33
   ATP + (R)-Pantothenate → D-4-Phosphopantothenate + ADP + H+  (cytosol)
   Genes: ERR1022404.contigs.RAST.CDS.3092 or ERR1022404.contigs.RAST.CDS.2523 or ERR1022404.contigs.RAST.CDS.678

6. Phosphopantothenate-Cysteine Ligase, EC 6.3.2.-, 6.3.2.5
   D-4-Phosphopantothenate + ATP + L-cysteine → N-((R)-4-Phosphopantothenoyl)-L-cysteine + AMP + H+ + Diphosphate  (cytosol)
   Genes: ERR1022404.contigs.RAST.CDS.2524 or ERR1022404.contigs.RAST.CDS.677

7. Phosphopantothenoylcysteine Decarboxylase, EC 4.1.1.36
   N-((R)-4-Phosphopantothenoyl)-L-cysteine + H+ → CO2 + Pantetheine 4-phosphate  (cytosol)
   Genes: (ERR1022404.contigs.RAST.CDS.677 or ERR1022404.contigs.RAST.CDS.2524) and (ERR1022404.contigs.RAST.CDS.677 or ERR1022404.contigs.RAST.CDS.2524)

8. Phosphopantetheine Adenylyltransferase (Ec 2.7.7.3)
   ATP + H+ + Pantetheine 4-phosphate → Dephospho-CoA + Diphosphate  (cytosol)
   Genes: ERR1022404.contigs.RAST.CDS.4606 or ERR1022404.contigs.RAST.CDS.1325

9. Dephospho Coenzyme A Kinase, EC 2.7.1.24
   ATP + Dephospho-CoA → ADP + CoA + H+  (cytosol)
   Genes: ERR1022404.contigs.RAST.CDS.5847 or ERR1022404.contigs.RAST.CDS.21

10. (R)-4-Phosphopantothenate:L-Cysteine Ligase Ec:6.3.2.5
   D-4-Phosphopantothenate + CTP + L-cysteine → N-((R)-4-Phosphopantothenoyl)-L-cysteine + CMP + H+ + Diphosphate  (cytosol)
   Genes: ERR1022404.contigs.RAST.CDS.2524 or ERR1022404.contigs.RAST.CDS.677

Genes: ERR1022404.contigs.RAST.CDS.780, ERR1022404.contigs.RAST.CDS.2360, ERR1022404.contigs.RAST.CDS.5847, ERR1022404.contigs.RAST.CDS.21, ERR1022404.contigs.RAST.CDS.3919, ERR1022404.contigs.RAST.CDS.1959, ERR1022404.contigs.RAST.CDS.2424, ERR1022404.contigs.RAST.CDS.1854, ERR1022404.contigs.RAST.CDS.5191, ERR1022404.contigs.RAST.CDS.5791, ERR1022404.contigs.RAST.CDS.3092, ERR1022404.contigs.RAST.CDS.2523, ERR1022404.contigs.RAST.CDS.678, ERR1022404.contigs.RAST.CDS.677, ERR1022404.contigs.RAST.CDS.2524, ERR1022404.contigs.RAST.CDS.4606, ERR1022404.contigs.RAST.CDS.1325

Subsystem: CoA synthesis